Biosynthesis of other secondary metabolites: Tropane, piperidine and pyridine alkaloid biosynthesis in an organism or community that the file does not name
Subsystem of iRJ1321_auto (svooss/iSO1949_N_oceanica-GEM), a genome-scale metabolic model of an organism or community that the file does not name. It holds 4 reactions and 4 genes.

1. tropinone reductase i (NanoG0303), EC 1.1.1.206
   NADP+ + Tropine <-> H+ + Reduced nicotinamide adenine dinucleotide phosphate + Tropinone  (cytoplasm)
   Genes: Naga_100050g18

2. tropinone reductase ii (NanoG0306), EC 1.1.1.236
   H+ + Reduced nicotinamide adenine dinucleotide phosphate + Tropinone -> NADP+ + Pseudotropine  (cytoplasm)
   Genes: Naga_100050g18

3. putrescine n-methyltransferase (NanoG0305), EC 2.1.1.53
   S-Adenosyl-L-methionine + Putrescine -> H+ + S-Adenosyl-L-homocysteine + N-Methylputrescine  (cytoplasm)
   Genes: Naga_100006g94

4. primary-amine oxidase (NanoG0307), EC 1.4.3.21
   H2O + Oxygen + 1,5-Diaminopentane -> H+ + Ammonia + Hydrogen peroxide + 5-Aminopentanal  (chloroplast)
   Genes: Naga_100118g4 or Naga_101472g1